AGORA2 Enterococcus faecium UAA720: Transport, extracellular (part 1 of 2)
Organism: Enterococcus faecium UAA720
158 reactions and 193 genes.

1. 1,2 diacylglycerol transport (extracellular to cytoplasm, n-C18:0) (12DGR180ti)
   1,2-Diacyl-sn-glycerol (dioctadecanoyl, n-C18:0) [extracellular space] → 1,2-Diacyl-sn-glycerol (dioctadecanoyl, n-C18:0) [cytosol]

2. 1,5-Diaminopentane (cadaverine) export (15DAPt)
   1,5-Diaminopentane [cytosol] → 1,5-Diaminopentane [extracellular space]

3. 2-Oxobutanoate transport via proton symport, reversible (2OBUTt2r)
   2-Oxobutanoate [extracellular space] + H+ [extracellular space] ⇌ 2-Oxobutanoate [cytosol] + H+ [cytosol]

4. Acetaldehyde Reversible Transport (ACALDt)
   Acetaldehyde [extracellular space] ⇌ Acetaldehyde [cytosol]
   MetaNetX MNXR95212

5. N-acetylglucosamine transport via proton symport irreversible (ACGAMt2)
   N-acetyl-D-glucosamine [extracellular space] + H+ [extracellular space] → N-acetyl-D-glucosamine [cytosol] + H+ [cytosol]

6. N-Acetyl-D-glucosamine transport via PEP:Pyr PTS (ACGApts), EC 2.7.1.69
   N-acetyl-D-glucosamine [extracellular space] + Phosphoenolpyruvate [cytosol] → N-acetyl-D-glucosamine 6-phosphate(2-) [cytosol] + Pyruvate [cytosol]
   Genes: (SK9_RS07400 or SK9_RS07290 or SK9_RS03890) and (SK9_RS03890 or SK9_RS07400 or SK9_RS07290) and unknown gene and SK9_RS15120
   MetaNetX MNXR81468

7. R acetoin diffusion (ACTNdiff)
   (R)-Acetoin [extracellular space] ⇌ (R)-Acetoin [cytosol]

8. acetate transporter (ACtr)
   Acetate [extracellular space] ⇌ Acetate [cytosol]

9. Adenosine Transport Cnt3 (ADNCNT3tc)
   Adenosine [extracellular space] + H+ [extracellular space] ⇌ Adenosine [cytosol] + H+ [cytosol]
   MetaNetX MNXR491

10. Adenosylcobalamin transport via ABC system (ADOCBLabc)
   Adenosylcobalamin [extracellular space] + ATP [cytosol] + H2O [cytosol] → Adenosylcobalamin [cytosol] + ADP [cytosol] + H+ [cytosol] + phosphate [cytosol]
   Genes: 1157458.3.2102_58.peg
   MetaNetX MNXR79875

11. L-alanyl-L-aspartate transport via ABC system (ALAASPabc)
   L-alanyl-L-aspartate [extracellular space] + ATP [cytosol] + H2O [cytosol] → ADP [cytosol] + L-alanyl-L-aspartate [cytosol] + H+ [cytosol] + phosphate [cytosol]
   Genes: (SK9_RS04770 or SK9_RS16895) or (SK9_RS16885 or SK9_RS04780) or (SK9_RS16890 or SK9_RS04765) or (SK9_RS04785 or SK9_RS16870)
   MetaNetX MNXR66728

12. L-alanyl-L-glutamine transport via ABC system (ALAGLNabc)
   L-alanyl-L-glutamine [extracellular space] + ATP [cytosol] + H2O [cytosol] → ADP [cytosol] + L-alanyl-L-glutamine [cytosol] + H+ [cytosol] + phosphate [cytosol]
   Genes: (SK9_RS04770 or SK9_RS16895) or (SK9_RS04780 or SK9_RS16885) or (SK9_RS16890 or SK9_RS04765) or (SK9_RS16870 or SK9_RS04785)
   MetaNetX MNXR66733

13. L-alanyl-L-glutamate transport via ABC system (ALAGLUabc)
   L-alanyl-L-glutamate [extracellular space] + ATP [cytosol] + H2O [cytosol] → ADP [cytosol] + L-alanyl-L-glutamate [cytosol] + H+ [cytosol] + phosphate [cytosol]
   Genes: (SK9_RS16895 or SK9_RS04770) or (SK9_RS16885 or SK9_RS04780) or (SK9_RS04765 or SK9_RS16890) or (SK9_RS04785 or SK9_RS16870)
   MetaNetX MNXR27782

14. L-alanylglycine transport via ABC system (ALAGLYabc)
   L-alanylglycine [extracellular space] + ATP [cytosol] + H2O [cytosol] → ADP [cytosol] + L-alanylglycine [cytosol] + H+ [cytosol] + phosphate [cytosol]
   Genes: (SK9_RS16895 or SK9_RS04770) or (SK9_RS16885 or SK9_RS04780) or (SK9_RS16890 or SK9_RS04765) or (SK9_RS16870 or SK9_RS04785)
   MetaNetX MNXR66734

15. L-alanyl-L-histidine transport via ABC system (ALAHISabc)
   L-alanyl-L-histidine [extracellular space] + ATP [cytosol] + H2O [cytosol] → ADP [cytosol] + L-alanyl-L-histidine [cytosol] + H+ [cytosol] + phosphate [cytosol]
   Genes: (SK9_RS16895 or SK9_RS04770) or (SK9_RS16885 or SK9_RS04780) or (SK9_RS04765 or SK9_RS16890) or (SK9_RS16870 or SK9_RS04785)
   MetaNetX MNXR66735

16. L-alanyl-L-leucine transport via ABC system (ALALEUabc)
   L-alanyl-L-leucine [extracellular space] + ATP [cytosol] + H2O [cytosol] → ADP [cytosol] + L-alanyl-L-leucine [cytosol] + H+ [cytosol] + phosphate [cytosol]
   Genes: (SK9_RS04770 or SK9_RS16895) or (SK9_RS16885 or SK9_RS04780) or (SK9_RS04765 or SK9_RS16890) or (SK9_RS04785 or SK9_RS16870)
   MetaNetX MNXR66736

17. Transport of Alanine via Pat4 (ALAPAT4te)
   L-alanine [extracellular space] ⇌ L-alanine [cytosol]
   Genes: 1157458.3.319.peg or 1157458.3.467.peg or 1157458.3.762.peg

18. L-alanyl-L-threonine transport via ABC system (ALATHRabc)
   L-alanyl-L-threonine [extracellular space] + ATP [cytosol] + H2O [cytosol] → ADP [cytosol] + L-alanyl-L-threonine [cytosol] + H+ [cytosol] + phosphate [cytosol]
   Genes: (SK9_RS16895 or SK9_RS04770) or (SK9_RS04780 or SK9_RS16885) or (SK9_RS16890 or SK9_RS04765) or (SK9_RS16870 or SK9_RS04785)
   MetaNetX MNXR79909

19. arbutin transport via PEP:Pyr PTS (ARBTpts)
   Arbutin [extracellular space] + Phosphoenolpyruvate [cytosol] → Arbutin 6-phosphate [cytosol] + Pyruvate [cytosol]
   Genes: SK9_RS15120 and (SK9_RS06745 or SK9_RS13875 or SK9_RS05860) and (SK9_RS05860 or SK9_RS13875 or SK9_RS06745) and (SK9_RS06745 or SK9_RS05860 or SK9_RS13875) and unknown gene
   MetaNetX MNXR27756

20. L-arabinose transport via ABC system (ARBabc), EC 3.6.3.17
   L-arabinose [extracellular space] + ATP [cytosol] + H2O [cytosol] → ADP [cytosol] + L-arabinose [cytosol] + H+ [cytosol] + phosphate [cytosol]
   Genes: (SK9_RS15750 and SK9_RS15755 and SK9_RS15745) or SK9_RS16945 or SK9_RS08735 or SK9_RS08740 or SK9_RS08745
   MetaNetX MNXR774

21. L-arabinose transport via proton symport (ARBt2r)
   L-arabinose [extracellular space] + H+ [extracellular space] ⇌ L-arabinose [cytosol] + H+ [cytosol]
   Genes: SK9_RS16580
   MetaNetX MNXR775

22. L arginine transport in via proton symport (ARGt2)
   L-arginine [extracellular space] + H+ [extracellular space] → L-arginine [cytosol] + H+ [cytosol]
   MetaNetX MNXR786

23. Y+Lat2 Utilized Transport (r1667)
   L-arginine [extracellular space] + Ornithine [cytosol] ⇌ L-arginine [cytosol] + Ornithine [extracellular space]
   Genes: 1157458.3.1492.peg or 1157458.3.1701.peg or 1157458.3.679.peg or 1157458.3.772.peg
   MetaNetX MNXR30738

24. arsenobetaine transport in via ABC system (ARSENBabc)
   Arsenobetaine [extracellular space] + ATP [cytosol] + H2O [cytosol] → ADP [cytosol] + Arsenobetaine [cytosol] + H+ [cytosol] + phosphate [cytosol]
   Genes: SK9_RS16405 and SK9_RS16400 and SK9_RS16405
   MetaNetX MNXR79898

25. Biotin transport via ABC system (BTNabc)
   ATP [cytosol] + Biotin [extracellular space] + H2O [cytosol] → ADP [cytosol] + Biotin [cytosol] + H+ [cytosol] + phosphate [cytosol]
   Genes: 1157458.3.298_16.peg
   MetaNetX MNXR27598

26. Calcium transport via proton antiport, irreversible (CAt4i)
   calcium(2+) [extracellular space] + H+ [cytosol] → calcium(2+) [cytosol] + H+ [extracellular space]
   MetaNetX MNXR1036

27. cadmium transport out via ABC system (CD2abc1), EC 3.6.3.3, 3.6.3.46
   ATP [cytosol] + Cadmium [cytosol] + H2O [cytosol] → ADP [cytosol] + Cadmium [extracellular space] + H+ [cytosol] + phosphate [cytosol]
   Genes: SK9_RS15260 or SK9_RS08890 or SK9_RS11780 or SK9_RS11785 or SK9_RS06675 or SK9_RS11815
   MetaNetX MNXR19981

28. cadmium transport out via antiport, reversible (CD2t6r)
   Cadmium [cytosol] + H+ [extracellular space] + potassium [extracellular space] ⇌ Cadmium [extracellular space] + H+ [cytosol] + potassium [cytosol]
   Genes: SK9_RS15025
   MetaNetX MNXR79902

29. potassium transport via uniport reversible (facilitated diffusion) (Kt1r)
   potassium [extracellular space] ⇌ potassium [cytosol]
   MetaNetX MNXR3189

30. potassium proton antiporter irreversible (Kt3)
   H+ [extracellular space] + potassium [cytosol] → H+ [cytosol] + potassium [extracellular space]
   Genes: (SK9_RS16725 or SK9_RS12610) or SK9_RS15005

31. Zinc transport out via antiport (ZN2t4)
   H+ [extracellular space] + potassium [extracellular space] + Zinc [cytosol] ⇌ H+ [cytosol] + potassium [cytosol] + Zinc [extracellular space]
   Genes: SK9_RS15025
   MetaNetX MNXR27629

32. zinc transport via ABC system (ZNabc), EC 3.6.3.5
   ATP [cytosol] + H2O [cytosol] + Zinc [extracellular space] → ADP [cytosol] + H+ [cytosol] + phosphate [cytosol] + Zinc [cytosol]
   Genes: SK9_RS03690 and SK9_RS03685 and SK9_RS03695
   MetaNetX MNXR5385

33. cellobiose transport via PEPPyr PTS (CELBpts)
   cellobiose [extracellular space] + Phosphoenolpyruvate [cytosol] → 6-Phospho-beta-D-glucosyl-(1,4)-D-glucose [cytosol] + Pyruvate [cytosol]
   Genes: ((SK9_RS15710 or SK9_RS05640 or SK9_RS14780) and (SK9_RS15720 or SK9_RS05625 or SK9_RS06460 or SK9_RS14785 or SK9_RS07625 or SK9_RS05645 or SK9_RS16480 or SK9_RS07415)) or (SK9_RS05635 or SK9_RS15700 or SK9_RS14775 or SK9_RS12355)
   MetaNetX MNXR66727

34. L-cysteinylglycine transport via ABC system (CGLYabc)
   ATP [cytosol] + L-cysteinylglycine [extracellular space] + H2O [cytosol] → ADP [cytosol] + L-cysteinylglycine [cytosol] + H+ [cytosol] + phosphate [cytosol]
   Genes: (SK9_RS16895 or SK9_RS04770) or (SK9_RS04780 or SK9_RS16885) or (SK9_RS04765 or SK9_RS16890) or (SK9_RS04785 or SK9_RS16870)
   MetaNetX MNXR1130

35. choline transport via ABC system (CHLabc)
   ATP [cytosol] + Choline [extracellular space] + H2O [cytosol] → ADP [cytosol] + Choline [cytosol] + H+ [cytosol] + phosphate [cytosol]
   Genes: SK9_RS05235 and SK9_RS05225 and SK9_RS05230 and SK9_RS05220
   MetaNetX MNXR1145

36. choline transport via proton symport, reversible (CHLt2r)
   Choline [extracellular space] + H+ [extracellular space] ⇌ Choline [cytosol] + H+ [cytosol]
   Genes: SK9_RS16735 or SK9_RS04105
   MetaNetX MNXR1146

37. Choline ABC transport (CHOLabc)
   ATP [cytosol] + Choline sulfate [extracellular space] + H2O [cytosol] → ADP [cytosol] + Choline sulfate [cytosol] + H+ [cytosol] + phosphate [cytosol]
   Genes: SK9_RS05220 and SK9_RS05230 and SK9_RS05225 and SK9_RS05235
   MetaNetX MNXR1157

38. CO2 Transporter via Diffusion (CO2t)
   CO2 [extracellular space] ⇌ CO2 [cytosol]
   MetaNetX MNXR96810

39. cobalt transport in/out via permease (no H+) (COBALTt5)
   Co2+ [cytosol] ⇌ Co2+ [extracellular space]
   Genes: SK9_RS14655
   MetaNetX MNXR82021

40. L-carnitine transport via ABC system (CRNabc)
   ATP [cytosol] + L-Carnitine [extracellular space] + H2O [cytosol] → ADP [cytosol] + L-Carnitine [cytosol] + H+ [cytosol] + phosphate [cytosol]
   Genes: SK9_RS05235 and SK9_RS05230 and SK9_RS05220 and SK9_RS05225
   MetaNetX MNXR93923

41. Crotono-betaine ABC transport (CTBTabc)
   ATP [cytosol] + crotonobetaine [extracellular space] + H2O [cytosol] → ADP [cytosol] + crotonobetaine [cytosol] + H+ [cytosol] + phosphate [cytosol]
   Genes: SK9_RS16405 and SK9_RS16405 and SK9_RS16400
   MetaNetX MNXR1315

42. D-Alanine Transport via Proton Symport (DALAt2r)
   D-alanine [extracellular space] + H+ [extracellular space] ⇌ D-alanine [cytosol] + H+ [cytosol]
   Genes: (SK9_RS05020 or SK9_RS05705) or ((SK9_RS05020 or SK9_RS05705) and unknown gene)
   MetaNetX MNXR97135

43. Gemcitabine (2,2-difluorodeoxycytidine) Purine nucleoside ABC transporter (DFDCYTDabc)
   ATP [cytosol] + Gemcitabine [extracellular space] + H2O [cytosol] → ADP [cytosol] + Gemcitabine [cytosol] + H+ [cytosol] + phosphate [cytosol]

44. 2,2-Difluorodeoxyuridine export (DFDURIte)
   2,2-Difluorodeoxyuridine [cytosol] → 2,2-Difluorodeoxyuridine [extracellular space]

45. L-Dopa/Dopamine antiport (DOPA34DHPHEt)
   L-dopa [extracellular space] + Dopamine [cytosol] ⇌ L-dopa [cytosol] + Dopamine [extracellular space]
   Genes: 1157458.3.466.peg or 1157458.3.533.peg

46. L-Dopa/Dopamine antiport via Na+ and proton (DOPA34DHPHEt6)
   L-dopa [extracellular space] + Dopamine [cytosol] + H+ [cytosol] + Sodium [extracellular space] ⇌ L-dopa [cytosol] + Dopamine [extracellular space] + H+ [extracellular space] + Sodium [cytosol]
   Genes: 1157458.3.534.peg

47. Deoxyribose transport via ABC system (DRIBabc)
   ATP [cytosol] + 2-deoxy-D-ribose [extracellular space] + H2O [cytosol] → ADP [cytosol] + 2-deoxy-D-ribose [cytosol] + H+ [cytosol] + phosphate [cytosol]
   Genes: SK9_RS06205 and unknown genes
   MetaNetX MNXR53371

48. d_Serine transport via proton symport (DSERt2r)
   H+ [extracellular space] + D-serine [extracellular space] ⇌ H+ [cytosol] + D-serine [cytosol]
   Genes: SK9_RS05020 or SK9_RS05705
   MetaNetX MNXR1803

49. D-Lactate Transport via Proton Symport (D_LACt2)
   H+ [extracellular space] + D-lactate [extracellular space] ⇌ H+ [cytosol] + D-lactate [cytosol]
   MetaNetX MNXR97838

50. ethanol reversible transport via proton symport (ETOHt2r)
   Ethanol [extracellular space] + H+ [extracellular space] ⇌ Ethanol [cytosol] + H+ [cytosol]

51. iron (II) transport via ABC system (FE2abc)
   ATP [cytosol] + Fe2+ [extracellular space] + H2O [cytosol] → ADP [cytosol] + Fe2+ [cytosol] + H+ [cytosol] + phosphate [cytosol]
   Genes: SK9_RS16385
   MetaNetX MNXR2211

52. iron (III) transport via ABC system (FE3abc), EC 3.6.3.30
   ATP [cytosol] + Fe3+ [extracellular space] + H2O [cytosol] → ADP [cytosol] + Fe3+ [cytosol] + H+ [cytosol] + phosphate [cytosol]
   MetaNetX MNXR2227

53. Ferrichrome transport via ABC module (FECRMabc)
   ATP [cytosol] + Ferrichrome [extracellular space] + H2O [cytosol] → ADP [cytosol] + Ferrichrome [cytosol] + H+ [cytosol] + phosphate [cytosol]
   Genes: SK9_RS04820 and SK9_RS04835 and SK9_RS04830
   MetaNetX MNXR2233

54. formate transport in via proton symport (FORt2r)
   Formate [extracellular space] + H+ [extracellular space] ⇌ Formate [cytosol] + H+ [cytosol]
   Genes: SK9_RS04930
   MetaNetX MNXR2278

55. D-fructose transport via PEP:Pyr PTS (FRUpts)
   D-Fructose [extracellular space] + Phosphoenolpyruvate [cytosol] → D-Fructose 1-phosphate [cytosol] + Pyruvate [cytosol]
   Genes: (SK9_RS14355 or SK9_RS10585) and SK9_RS15120 and (SK9_RS14350 or SK9_RS10585 or SK9_RS14355) and (SK9_RS14355 or SK9_RS10585) and unknown gene
   MetaNetX MNXR82881

56. Transport of D-Fructose via Uniport (FRUt1r)
   D-Fructose [extracellular space] ⇌ D-Fructose [cytosol]
   MetaNetX MNXR99663

57. Galactitol transport via PEP:Pyr PTS (GALTpts)
   galactitol [extracellular space] + Phosphoenolpyruvate [cytosol] → Galactitol 1-phosphate [cytosol] + Pyruvate [cytosol]
   Genes: (SK9_RS07590 or SK9_RS07190) and (SK9_RS07585 or SK9_RS07180) and SK9_RS15120 and unknown gene and (SK9_RS07595 or SK9_RS07185)
   MetaNetX MNXR2532

58. D-galactose transport via ABC system (GALabc), EC 3.6.3.17
   ATP [cytosol] + D-Galactose [extracellular space] + H2O [cytosol] → ADP [cytosol] + D-Galactose [cytosol] + H+ [cytosol] + phosphate [cytosol]
   MetaNetX MNXR50923

59. Galactose Transport (Uniport) (GALt1r)
   D-Galactose [extracellular space] ⇌ D-Galactose [cytosol]
   MetaNetX MNXR100025

60. D-Galactose Transport via Proton Symport (GALt2_2i)
   D-Galactose [extracellular space] + 2 H+ [extracellular space] → D-Galactose [cytosol] + 2 H+ [cytosol]
   Genes: SK9_RS16580

61. D-glucosamine transport via PEP:Pyr PTS (GAMpts)
   D-Glucosamine [extracellular space] + Phosphoenolpyruvate [cytosol] → D-Glucosamine 6-phosphate [cytosol] + Pyruvate [cytosol]
   Genes: unknown gene and SK9_RS15120
   MetaNetX MNXR2545

62. gbbtn[c] ABC transport (GBBTNabc)
   ATP [cytosol] + gamma-butyrobetaine [extracellular space] + H2O [cytosol] → ADP [cytosol] + gamma-butyrobetaine [cytosol] + H+ [cytosol] + phosphate [cytosol]
   Genes: SK9_RS16405 and SK9_RS16400 and SK9_RS16405
   MetaNetX MNXR93926

63. D-glucose transport via ABC system (GLCabc), EC 3.6.3.17
   ATP [cytosol] + D-glucose [extracellular space] + H2O [cytosol] → ADP [cytosol] + D-glucose [cytosol] + H+ [cytosol] + phosphate [cytosol]
   Genes: (SK9_RS15745 and SK9_RS15750 and SK9_RS15755) or SK9_RS16945
   MetaNetX MNXR93922

64. D-glucose transport via PEP:Pyr PTS (GLCpts)
   D-glucose [extracellular space] + Phosphoenolpyruvate [cytosol] → D-Glucose 6-phosphate [cytosol] + Pyruvate [cytosol]
   Genes: unknown genes and SK9_RS15120 and unknown genes or (SK9_RS06050 and SK9_RS06050)
   MetaNetX MNXR93928

65. L-glutamine transport via ABC system (GLNabc), EC 3.6.3.21
   ATP [cytosol] + L-glutamine [extracellular space] + H2O [cytosol] → ADP [cytosol] + L-glutamine [cytosol] + H+ [cytosol] + phosphate [cytosol]
   Genes: unknown gene and SK9_RS10755 and SK9_RS09060
   MetaNetX MNXR2704

66. 4-aminobutyrate/glutamate antiport (GLUABUTt7)
   4-Aminobutanoate [cytosol] + L-glutamate [extracellular space] ⇌ 4-Aminobutanoate [extracellular space] + L-glutamate [cytosol]
   Genes: SK9_RS09935
   MetaNetX MNXR31598

67. Glycyl-L-asparagine transport via ABC system (GLYASNabc)
   ATP [cytosol] + Glycyl-L-asparagine [extracellular space] + H2O [cytosol] → ADP [cytosol] + Glycyl-L-asparagine [cytosol] + H+ [cytosol] + phosphate [cytosol]
   Genes: (SK9_RS16895 or SK9_RS04770) or (SK9_RS04780 or SK9_RS16885) or (SK9_RS16890 or SK9_RS04765) or (SK9_RS16870 or SK9_RS04785)
   MetaNetX MNXR66738

68. Glycyl-L-aspartate transport via ABC system (GLYASPabc)
   ATP [cytosol] + Glycyl-L-aspartate [extracellular space] + H2O [cytosol] → ADP [cytosol] + Glycyl-L-aspartate [cytosol] + H+ [cytosol] + phosphate [cytosol]
   Genes: (SK9_RS16895 or SK9_RS04770) or (SK9_RS16885 or SK9_RS04780) or (SK9_RS16890 or SK9_RS04765) or (SK9_RS04785 or SK9_RS16870)
   MetaNetX MNXR66732

69. Glycine betaine transport via ABC system (GLYBabc)
   ATP [cytosol] + glycine betaine [extracellular space] + H2O [cytosol] → ADP [cytosol] + glycine betaine [cytosol] + H+ [cytosol] + phosphate [cytosol]
   Genes: (SK9_RS16400 and SK9_RS16405 and SK9_RS16405) or SK9_RS08105 or SK9_RS08100 or SK9_RS16400
   MetaNetX MNXR2744

70. Gly-Cys ABC transporter (GLYCYSabc)
   ATP [cytosol] + Gly-Cys [extracellular space] + H2O [cytosol] → ADP [cytosol] + Gly-Cys [cytosol] + H+ [cytosol] + phosphate [cytosol]
   Genes: (SK9_RS04770 or SK9_RS16895) or (SK9_RS16885 or SK9_RS04780) or (SK9_RS16890 or SK9_RS04765) or (SK9_RS16870 or SK9_RS04785)
   MetaNetX MNXR29608

71. Glycerol Transport via Channel (GLYCt)
   Glycerol [cytosol] ⇌ Glycerol [extracellular space]
   Genes: SK9_RS05905 or SK9_RS04885
   MetaNetX MNXR100343

72. Glycyl-L-glutamine transport via ABC system (GLYGLNabc)
   ATP [cytosol] + Glycyl-L-glutamine [extracellular space] + H2O [cytosol] → ADP [cytosol] + Glycyl-L-glutamine [cytosol] + H+ [cytosol] + phosphate [cytosol]
   Genes: (SK9_RS04770 or SK9_RS16895) or (SK9_RS16885 or SK9_RS04780) or (SK9_RS04765 or SK9_RS16890) or (SK9_RS04785 or SK9_RS16870)
   MetaNetX MNXR66739

73. Glycyl-L-glutamate transport via ABC system (GLYGLUabc)
   ATP [cytosol] + Glycyl-L-glutamate [extracellular space] + H2O [cytosol] → ADP [cytosol] + Glycyl-L-glutamate [cytosol] + H+ [cytosol] + phosphate [cytosol]
   Genes: (SK9_RS04770 or SK9_RS16895) or (SK9_RS04780 or SK9_RS16885) or (SK9_RS16890 or SK9_RS04765) or (SK9_RS16870 or SK9_RS04785)
   MetaNetX MNXR66729

74. Transport of Glycylleucine by the Apical Pept1 Amino Acid Transporters (GLYLEUPEPT1tc)
   Glycylleucine [extracellular space] + H+ [extracellular space] → Glycylleucine [cytosol] + H+ [cytosol]
   Genes: (SK9_RS04770 or SK9_RS16895) or (SK9_RS04780 or SK9_RS16885) or (SK9_RS16890 or SK9_RS04765) or (SK9_RS16870 or SK9_RS04785)
   MetaNetX MNXR100350

75. Glycyl-L-methionine transport via ABC system (GLYMETabc)
   ATP [cytosol] + Glycyl-L-methionine [extracellular space] + H2O [cytosol] → ADP [cytosol] + Glycyl-L-methionine [cytosol] + H+ [cytosol] + phosphate [cytosol]
   Genes: (SK9_RS16895 or SK9_RS04770) or (SK9_RS16885 or SK9_RS04780) or (SK9_RS16890 or SK9_RS04765) or (SK9_RS04785 or SK9_RS16870)
   MetaNetX MNXR66730

76. Glycyl-L-phenylalanine transport via ABC system (GLYPHEabc)
   ATP [cytosol] + Glycylphenylalanine [extracellular space] + H2O [cytosol] → ADP [cytosol] + Glycylphenylalanine [cytosol] + H+ [cytosol] + phosphate [cytosol]
   Genes: (SK9_RS16895 or SK9_RS04770) or (SK9_RS04780 or SK9_RS16885) or (SK9_RS04765 or SK9_RS16890) or (SK9_RS16870 or SK9_RS04785)
   MetaNetX MNXR29610

77. Glycyl-L-proline transport via ABC system (GLYPROabc)
   ATP [cytosol] + Glycylproline [extracellular space] + H2O [cytosol] → ADP [cytosol] + Glycylproline [cytosol] + H+ [cytosol] + phosphate [cytosol]
   Genes: (SK9_RS04770 or SK9_RS16895) or (SK9_RS16885 or SK9_RS04780) or (SK9_RS04765 or SK9_RS16890) or (SK9_RS04785 or SK9_RS16870)
   MetaNetX MNXR27780